One subsystem of ModelinRefCondition_trp_L_c (bgoli/cbmpy-dev), a genome-scale metabolic model of an organism or community that the file does not name: 19 reactions.
The model file names no subsystems; reactions are grouped by the subsystem or pathway that their identifiers have in BiGG, VMH, KEGG or MetaCyc, so a group may be only a fragment of its pathway.

- 2-Oxoglutarate + L-Tyrosine ⇌ 3-(4-Hydroxyphenyl)pyruvate + L-Glutamate in the cytosol. tyrosine transaminase (EC 2.6.1.1, 2.6.1.5, 2.6.1.57), no gene assigned.
- 2-Oxoglutarate + L-Phenylalanine ⇌ L-Glutamate + Phenylpyruvate in the cytosol. phenylalanine transaminase (EC 2.6.1.1, 2.6.1.5, 2.6.1.57), no gene assigned.
- ATP + Shikimate → ADP + H+ + Shikimate 5-phosphate in the cytosol. shikimate kinase (EC 2.7.1.71), no gene assigned.
- 5-O-(1-Carboxyvinyl)-3-phosphoshikimate → Phosphate + chorismate in the cytosol. chorismate synthase (EC 4.2.3.5), no gene assigned.
- L-Glutamine + chorismate → H+ + L-Glutamate + Pyruvate + Anthranilate in the cytosol. anthranilate synthase (EC 4.1.3.27), no gene assigned.
- 5-Phospho-alpha-D-ribose 1-diphosphate + Anthranilate → Diphosphate + N-(5-Phospho-D-ribosyl)anthranilate in the cytosol. anthranilate phosphoribosyltransferase (EC 2.4.2.18), no gene assigned.
- N-(5-Phospho-D-ribosyl)anthranilate → 1-(2-Carboxyphenylamino)-1-deoxy-D-ribulose 5-phosphate in the cytosol. phosphoribosylanthranilate isomerase (irreversible) (EC 5.3.1.24), no gene assigned.
- H+ + 1-(2-Carboxyphenylamino)-1-deoxy-D-ribulose 5-phosphate → CO2 + H2O + C'-(3-Indolyl)-glycerol 3-phosphate in the cytosol. indole-3-glycerol-phosphate synthase (EC 4.1.1.48), no gene assigned.
- C'-(3-Indolyl)-glycerol 3-phosphate → Glyceraldehyde 3-phosphate + Indole in the cytosol. Tryptophan synthase (indoleglycerol phosphate) (EC 4.1.2.8, 4.2.1.20), no gene assigned.
- Indole + L-Serine ⇌ L-Tryptophan + H2O in the cytosol. Tryptophan synthase (indole) (EC 4.2.1.122, 4.2.1.20), no gene assigned.
- L-Serine + C'-(3-Indolyl)-glycerol 3-phosphate → H2O + Glyceraldehyde 3-phosphate + L-Tryptophan in the cytosol. tryptophan synthase (indoleglycerol phosphate) (EC 4.2.1.20), no gene assigned.
- chorismate → Prephenate in the cytosol. chorismate mutase (EC 5.4.99.5), no gene assigned.
- H+ + Prephenate → CO2 + H2O + Phenylpyruvate in the cytosol. prephenate dehydratase (EC 4.2.1.51, 4.2.1.91), no gene assigned.
- NAD+ + Prephenate → NADH + 3-(4-Hydroxyphenyl)pyruvate + CO2 in the cytosol. prephenate dehydrogenase (EC 1.3.1.12), no gene assigned.
- H2O + Indole-3-acetamide → Ammonium + Indole-3-acetate in the cytosol. amidase (EC 3.5.1.4), no gene assigned.
- H2O + 2-Phenylacetamide → Ammonium + Phenylacetic acid in the cytosol. amidase (EC 3.5.1.11, 3.5.1.4), no gene assigned.
- H2O + D-Erythrose 4-phosphate + Phosphoenolpyruvate → Phosphate + 2-Dehydro-3-deoxy-D-arabino-heptonate 7-phosphate in the cytosol. 3-deoxy-D-arabino-heptulosonate 7-phosphate synthetase (EC 2.5.1.54), no gene assigned.
- 2-Dehydro-3-deoxy-D-arabino-heptonate 7-phosphate → Phosphate + 3-Dehydroquinate in the cytosol. 3-dehydroquinate synthase (EC 4.2.3.4), no gene assigned.
- 3-Dehydroquinate → H2O + 3-Dehydroshikimate in the cytosol. 3-dehydroquinate dehydratase, irreversible (EC 4.2.1.10), no gene assigned.

Subsystem: Tyrosine, Tryptophan, and Phenylalanine Metabolism